Reduced_model_CF_ZeLa_P4_Bio145 (LewisLabUCSD/iCHO3K): METHIONINE AND CYSTEINE METABOLISM
Organism: an organism or community that the file does not name
23 reactions and 28 genes.

1. 3-sulfino-alanine transaminase (irreversible), mitochondrial, EC 2.6.1.1
   2-oxoglutarate + 3-sulfino-l-alanine -> l-glutamate(1-) + 3-sulfinopyruvate  (mitochondrion)
   Genes: Got2

2. 3-sulfinopyruvate hydrolase (spotaneous reaction), mitochondrial, EC 3.13.1
   h2o + 3-sulfinopyruvate -> pyruvate + proton + sulfite  (mitochondrion)

3. 3-Mercaptopyruvate:Cyanide Sulfurtransferase
   sulfite + 3-mercaptopyruvate -> pyruvate + thiosulfate  (mitochondrion)
   Genes: Mpst or Tst

4. Sulfite:oxygen oxidoreductase Sulfur metabolism EC:1.8.3.1
   h2o + o2 + sulfite -> hydrogen peroxide + sulfate  (mitochondrion)
   Genes: Suox

5. cysteine transaminase (mitochondrial), EC 2.6.1.1, 2.6.1.3
   2-oxoglutarate + l-cysteine <-> l-glutamate(1-) + 3-mercaptopyruvate  (mitochondrion)
   Genes: Got2

6. DNA (cytosine-5-)-methyltransferase, nucleus, EC 2.1.1.37
   s-adenosyl-l-methionine + DNA -> s-adenosyl-l-homocysteine + dna 5-methylcytosine + proton  (nucleus)
   Genes: Dnmt1 or Trdmt1 or LOC100751727 or Dnmt3a

7. GAUGE-R07364
   o2 + 1,2-dihydroxy-5-(methylthio)pent-1-en-3-one <-> formate + 4-methylthio-2-oxobutanoate  (cytosol)
   Genes: LOC100754671 or Adi1

8. tyrosine aminotransferase
   l-glutamate(1-) + 4-methylthio-2-oxobutanoate <-> proton + 2-oxoglutarate + l-methionine  (cytosol)
   Genes: Tat

9. 3-sulfino-alanine transaminase (irreversible), EC 2.6.1.1
   2-oxoglutarate + 3-sulfino-l-alanine -> l-glutamate(1-) + 3-sulfinopyruvate  (cytosol)
   Genes: Got1

10. 3-sulfinopyruvate hydrolase (spotaneous reaction), EC 3.13.1
   h2o + 3-sulfinopyruvate -> proton + pyruvate + sulfite  (cytosol)

11. sulfite oxidase, EC 1.8.2.1
   h2o [cytosol] + sulfite [cytosol] + 2 ferricytochrome c [mitochondrion] -> 2 proton [cytosol] + 2 ferrocytochrome c [mitochondrion] + sulfate [cytosol]
   Genes: Suox

12. cysteine transaminase, EC 2.6.1.1, 2.6.1.3
   2-oxoglutarate + l-cysteine <-> l-glutamate(1-) + mercaptopyruvate  (cytosol)
   Genes: Got1

13. L-Cysteate:2-oxoglutarate aminotransferase, EC 2.6.1.1
   2-oxoglutarate + l-cysteate <-> l-glutamate(1-) + 3-sulfopyruvate  (cytosol)
   Genes: Got1

14. L-sulfolactate dehydrogenase (NAD+), EC 1.1.1.310
   nicotinamide adenine dinucleotide + (s)-3-sulfonatolactate(2-) <-> proton + nicotinamide adenine dinucleotide - reduced + 3-sulfopyruvate  (cytosol)
   Genes: Mdh1 or Mdh1b

15. methionine adenosyltransferase, EC 2.5.1.6
   atp c10h12n5o13p3 + h2o + l-methionine -> diphosphate + s-adenosyl-l-methionine + phosphate  (cytosol)
   Genes: Mat1a or (Mat2b and Mat2a)

16. S-Adenosyl-L-Methionine:DNA (Cytosine-5-)-Methyltransferase
   s-adenosyl-l-methionine + DNA -> proton + s-adenosyl-l-homocysteine + dna 5-methylcytosine  (cytosol)
   Genes: LOC100751727 or Dnmt3a or Dnmt1 or Dnmt3l

17. adenosylhomocysteinase
   h2o + s-adenosyl-l-homocysteine <-> l-homocysteine + adenosine  (cytosol)
   Genes: Ahcy or Ahcyl1 or Ahcyl2

18. cystathionine beta-synthase, EC 4.2.1.22
   l-homocysteine + l-serine -> h2o + l-cystathionine  (cytosol)
   Genes: Cbs

19. cystathionine g-lyase, EC 4.4.1.1
   h2o + l-cystathionine -> ammonium + 2-oxobutanoate + l-cysteine  (cytosol)
   Genes: Cth

20. NADPH:CoA-glutathione oxidoreductase EC:1.8.1.9, EC 1.8.1.10
   nicotinamide adenine dinucleotide phosphate + 2 l-cysteine <-> proton + nicotinamide adenine dinucleotide phosphate - reduced + l-cystine  (cytosol)
   Genes: Txnrd1 or Txnrd2

21. methionine synthase, EC 2.1.1.13
   l-homocysteine + 5-methyltetrahydrofolate -> proton + l-methionine + 5,6,7,8-tetrahydrofolate  (cytosol)
   Genes: Mtr

22. L-sulfolactate transport (cytosol to extracellular)
   (s)-3-sulfonatolactate(2-) [cytosol] -> (s)-3-sulfonatolactate(2-) [extracellular space]

23. Putrescine:oxygen oxidoreductase (deaminating), EC 1.4.3.10, 1.4.3.22, 1.4.3.6
   putrescine + o2 + h2o -> hydrogen peroxide + ammonium + 4-aminobutanal  (extracellular space)
   Genes: LOC100771382 or LOC100763954

Genes: Got1, Got2, Ahcy, Ahcyl1, Ahcyl2, Cth, Cbs, Dnmt1, Trdmt1, LOC100751727, Dnmt3a, LOC100754671, Adi1, Dnmt3l, Mpst, Tst, Mat1a, Mat2b, Mat2a, Mtr, Txnrd1, Txnrd2, Suox, Mdh1, Mdh1b, Tat, LOC100771382, LOC100763954